Path2Models BMID000000142530: Butanoate metabolism
Organism: Lactobacillus rhamnosus (strain ATCC 53103 / GG)
22 reactions and 14 genes.
The model assigns no subsystems; reactions are grouped by the KEGG pathway of their KEGG reaction, so a group may be only a fragment of its pathway. Arrows are two-way because the pipeline did not curate directions.

1. Succinate-semialdehyde:NAD+ oxidoreductase, EC 1.2.1.16, 1.2.1.24
   2 H(+) + NADH(2-) + succinate(2-) <-> 4-oxobutanoate + H2O + NAD(+)  (intracellular)
   Genes: LRHM_2197

2. butanal:NAD+ oxidoreductase (CoA-acylating), EC 1.2.1.10, 1.2.1.57
   H(+) + NADH(2-) + butanoyl-CoA <-> butanal + CoA + NAD(+)  (intracellular)
   Genes: LRHM_0735

3. R03544, EC 1.1.1.-
   H(+) + NADH(2-) + butanal <-> butan-1-ol + NAD(+)  (intracellular)

4. R03545, EC 1.1.1.-
   H(+) + butanal + NADPH <-> butan-1-ol + NADP(+)  (intracellular)

5. Succinate-semialdehyde:NADP+ oxidoreductase, EC 1.2.1.16, 1.2.1.79
   2 H(+) + succinate(2-) + NADPH <-> 4-oxobutanoate + H2O + NADP(+)  (intracellular)
   Genes: LRHM_2197

6. butanal:NADP+ oxidoreductase (CoA-acylating), EC 1.2.1.10, 1.2.1.57
   H(+) + butanoyl-CoA + NADPH <-> butanal + CoA + NADP(+)  (intracellular)

7. 4-Hydroxybutanoate:NAD+ oxidoreductase, EC 1.1.1.61
   H(+) + NADH(2-) + 4-oxobutanoate <-> 4-hydroxybutyrate + NAD(+)  (intracellular)

8. acetyl-CoA: 4-hydroxybutanoate CoA transferase, EC 2.8.3.-
   acetyl-CoA(4-) + 4-hydroxybutyrate <-> 4-hydroxybutyryl-CoA(4-) + acetate  (intracellular)

9. 4-hydroxybutanoyl-CoA hydro-lyase, EC 4.2.1.120
   H2O + vinylacetyl-CoA(4-) <-> 4-hydroxybutyryl-CoA(4-)  (intracellular)

10. Butanoyl-CoA:acetate CoA-transferase, EC 2.8.3.8
   acetyl-CoA(4-) + butyrate <-> butanoyl-CoA + acetate  (intracellular)

11. 4-aminobutanoate:2-oxoglutarate aminotransferase, EC 2.6.1.19
   4-oxobutanoate + L-glutamate <-> 4-aminobutanoate + 2-oxoglutarate  (intracellular)

12. R03937, EC 4.2.1.-
   4 H(+) + H2O + trans-glutaconyl-CoA <-> 3 H(+) + 2-Hydroxyglutaryl-CoA  (intracellular)

13. Glutaconyl-1-CoA carboxy-lyase, EC 1.3.8.6, 4.1.1.70
   H(+) + trans-glutaconyl-CoA <-> CO(2) + crotonoyl-CoA(4-)  (intracellular)

14. (3R)-3-Hydroxybutanoyl-CoA hydro-lyase, EC 1.1.1.36, 4.2.1.55
   H2O + crotonoyl-CoA(4-) <-> (R)-3-hydroxybutanoyl-CoA(4-)  (intracellular)

15. Vinylacetyl-CoA delta3-delta2-isomerase, EC 5.3.3.3
   crotonoyl-CoA(4-) <-> vinylacetyl-CoA(4-)  (intracellular)

16. pyruvate:pyruvate acetaldehydetransferase (decarboxylating), EC 2.2.1.6, 4.1.3.18
   H(+) + 2 pyruvate <-> CO(2) + 2-acetyllactate  (intracellular)
   Genes: LRHM_1822 or MetaCyc_GCGS_1877_MONOMER

17. 2-Acetolactate carboxy-lyase, EC 4.1.1.5
   H(+) + 2-acetyllactate <-> CO(2) + (R)-acetoin  (intracellular)
   Genes: LRHM_1821 or MetaCyc_GCGS_1876_MONOMER

18. pyruvate:ferredoxin 2-oxidoreductase (CoA-acetylating), EC 1.2.7.-, 1.2.7.1
   H(+) + CO(2) + reduced ferredoxin + acetyl-CoA(4-) <-> CoA + oxidized ferredoxin + pyruvate  (intracellular)
   Genes: LRHM_1266 or LRHM_1267 or LRHM_1268 or LRHM_1269 or LRHM_1365

19. Acetyl-CoA:formate C-acetyltransferase, EC 1.97.1.4, 2.3.1.54
   CoA + pyruvate <-> acetyl-CoA(4-) + formate  (intracellular)
   Genes: LRHM_1365 or LRHM_1266 or LRHM_1267 or LRHM_1268 or LRHM_1269 or MetaCyc_GCGS_1408_MONOMER

20. Acetyl-CoA:acetyl-CoA C-acetyltransferase, EC 2.3.1.16, 2.3.1.9
   CoA + acetoacetyl-CoA(4-) <-> 2 acetyl-CoA(4-)  (intracellular)
   Genes: LRHM_1773

21. acetyl-CoA:acetoacetyl-CoA C-acetyltransferase (thioester-hydrolysing, carboxymethyl-forming), EC 2.3.3.10, 4.1.3.5
   H(+) + CoA + (3S)-3-hydroxy-3-methylglutaryl-CoA(5-) <-> acetoacetyl-CoA(4-) + H2O + acetyl-CoA(4-)  (intracellular)
   Genes: LRHM_1771

22. (S)-3-hydroxy-3-methylglutaryl-CoA acetoacetate-lyase (acetyl-CoA-forming), EC 4.1.3.4
   acetoacetate + acetyl-CoA(4-) <-> (3S)-3-hydroxy-3-methylglutaryl-CoA(5-)  (intracellular)

Genes: LRHM_1773, LRHM_1771, LRHM_2197, LRHM_1822, MetaCyc_GCGS_1877_MONOMER, LRHM_1365, LRHM_1266, LRHM_1267, LRHM_1268, LRHM_1269, MetaCyc_GCGS_1408_MONOMER, LRHM_0735, LRHM_1821, MetaCyc_GCGS_1876_MONOMER